Biotin metabolism in Serratia liquefaciens
Subsystem of Serratia_liquefaciens_S45_bc45_testmultiplegenomes (TheMEMOLab/SalmonMicrobialGenomeAtlas_SMGA), a genome-scale metabolic model of Serratia liquefaciens. It holds 7 reactions and 7 genes.
The model file names no subsystems; reactions are grouped by the subsystem or pathway that their identifiers have in BiGG, VMH, KEGG or MetaCyc, so a group may be only a fragment of its pathway.

reaction | equation | compartment | EC | gene rule | PMID
6 Carboxyhexanoyl CoA L alanine C carboxyhexanoyltransferase decarboxylating | H+ + L-Alanine + Pimeloyl-CoA => CO2 + Coenzyme A + 8-Amino-7-oxononanoate | cytosol | 2.3.1.47 | Serratia_liquefaciens_S45_bc45__testmultiplegenomes.RAST.CDS.525 | -
S Adenosyl L methionine 8 amino 7 oxononanoate aminotransferase | S-Adenosyl-L-methionine + 8-Amino-7-oxononanoate <=> S-Adenosyl-4-methylthio-2-oxobutanoate + 7,8-Diaminononanoate | cytosol | 2.6.1.62 | Serratia_liquefaciens_S45_bc45__testmultiplegenomes.RAST.CDS.527 | -
7 8 Diaminononanoate carbon dioxide cyclo ligase | ATP + CO2 + 7,8-Diaminononanoate => 3 H+ + ADP + Phosphate + Dethiobiotin | cytosol | 6.3.3.3 | Serratia_liquefaciens_S45_bc45__testmultiplegenomes.RAST.CDS.523 or Serratia_liquefaciens_S45_bc45__testmultiplegenomes.RAST.CDS.4797 | -
Biotin sulfoxide reductase | H+ + Nicotinamide adenine dinucleotide phosphate - reduced + D-biotin d-sulfoxide => H2O + Nicotinamide adenine dinucleotide phosphate + Biotin | cytosol | - | Serratia_liquefaciens_S45_bc45__testmultiplegenomes.RAST.CDS.2969 or Serratia_liquefaciens_S45_bc45__testmultiplegenomes.RAST.CDS.2969 | -
biotin CoA ligase AMP forming | ATP + Biotin => Diphosphate + Biotinyl 5 AMP | cytosol | 6.2.1.11, 6.3.4.10, 6.3.4.11 | Serratia_liquefaciens_S45_bc45__testmultiplegenomes.RAST.CDS.1639 | -
Biotinyl 5 AMP apo carboxylase ligase AMP forming | Biotinyl 5 AMP + Apocarboxylase (Lys residue) <=> H+ + AMP + Holocarboxylase (biotin covalent bound to Lys residue of apoC) | cytosol | 6.3.4.10, 6.3.4.11, 6.3.4.15 | Serratia_liquefaciens_S45_bc45__testmultiplegenomes.RAST.CDS.1639 | -
pimelyl acyl carrier protein methyl ester hydrolase | H2O + O-[S-(6-methoxycarbonylhexanoyl)pantetheine-4'-phosphoryl]-L-serine(1-) residue <=> Methanol + 7-Hydroxy-7-oxoheptanoyl-[acyl-carrier protein] | cytosol | 3.1.1.85 | Serratia_liquefaciens_S45_bc45__testmultiplegenomes.RAST.CDS.2221 | -